Path2Models BMID000000141250: Carotenoid biosynthesis
Organism: Mycobacterium sp. (strain JLS)
7 reactions and 5 genes.
The model assigns no subsystems; reactions are grouped by the KEGG pathway of their KEGG reaction, so a group may be only a fragment of its pathway. Arrows are two-way because the pipeline did not curate directions.

- Isorenieratene ⇌ beta-Isorenieratene in the intracellular. R07858, encoded by Mjls_5459.
- all-trans-beta-carotene ⇌ beta-Isorenieratene in the intracellular. R07857, encoded by Mjls_5459.
- gamma-carotene ⇌ Chlorobactene in the intracellular. R07541, encoded by Mjls_5459.
- 2 Geranylgeranyl diphosphate ⇌ diphosphate(3-) + (1R,2R,3R)-prephytoene diphosphate in the intracellular. Geranylgeranyl-diphosphate:geranylgeranyl-diphosphate geranylgeranyltransferase (EC 2.5.1.32, 2.5.1.99), encoded by Mjls_5455 or MetaCyc_GHV3_5507_MONOMER.
- diphosphate(3-) + 15-cis-phytoene ⇌ (1R,2R,3R)-prephytoene diphosphate in the intracellular. prephytoene diphosphate:geranylgeranyl-diphosphate geranylgeranyltransferase (EC 2.5.1.32), encoded by Mjls_5455 or MetaCyc_GHV3_5507_MONOMER.
- diphosphate(3-) + all-trans-phytoene ⇌ (1R,2R,3R)-prephytoene diphosphate in the intracellular. prephytoene diphosphate:geranylgeranyl-diphosphate geranylgeranyltransferase (EC 2.5.1.32, 2.5.1.99), encoded by Mjls_5455.
- dioxygen + torulene ⇌ 3-methylbut-2-enal + 4'-apo-beta-carotenal in the intracellular. torulene:oxygen 4',5'-oxidoreductase (bond-cleaving) (EC 1.13.11.59), encoded by MetaCyc_GHV3_3137_MONOMER or MetaCyc_GHV3_5281_MONOMER.